PHAs Metabolism in an organism or community that the file does not name
Subsystem of GCF_001406695.1 (pascalaldo/bigg_models_data), a genome-scale metabolic model of an organism or community that the file does not name. It holds 6 reactions.
The model file names no subsystems; reactions are grouped by the subsystem or pathway that their identifiers have in BiGG, VMH, KEGG or MetaCyc, so a group may be only a fragment of its pathway.

1. 3 Hydroxyacyl ACPCoA Transacylase (3HAACOAT80)
   (R)-3-Hydroxyoctanoyl-[acyl-carrier protein] + Coenzyme A <-> Acyl carrier protein + (R)-Hydroxyoctanoyl-CoA  (cytosol)
   MetaNetX MNXR94875

2. 3 hydroxyacyl Coa dehydratase   3R  3 hydroxyoctanoyl CoA (RECOAH3)
   (R)-Hydroxyoctanoyl-CoA <-> H2O + Trans-Oct-2-enoyl-CoA  (cytosol)

3. R 3 Hydroxyacid Acyl CoA Synthetase  C101 (ACSPHAC101)
   3 Hydroxy 4Z decenic acid + ATP + Coenzyme A -> 3 Hydroxy 4Z decenoyl CoA + AMP + Diphosphate  (cytosol)

4. 3 hydroxyacyl Coa dehydratase   R  3 hydroxy  4Z  decenyl CoA (RECOAH26)
   3 Hydroxy 4Z decenoyl CoA <-> 2 trans 4 cis decadienoyl CoA + H2O  (cytosol)

5. 3R  3 Hydroxyacyl CoANADP oxidoreductase (RHACOAR60), EC 1.1.1.36
   3-Oxohexanoyl-CoA + H+ + Nicotinamide adenine dinucleotide phosphate - reduced <-> (R)-Hydroxyhexanoyl-CoA + Nicotinamide adenine dinucleotide phosphate  (cytosol)
   MetaNetX MNXR104023

6. 3 hydroxyacyl Coa dehydratase   3R  3 hydroxyhexanoyl CoA (RECOAH2)
   (R)-Hydroxyhexanoyl-CoA <-> H2O + Trans-Hex-2-enoyl-CoA  (cytosol)